S_parasanguinis (behzadk/ParaGEM): Cell wall
Organism: an organism or community that the file does not name
8 reactions and 4 genes.
The model file names no subsystems; reactions are grouped by the subsystem or pathway that their identifiers have in BiGG, VMH, KEGG or MetaCyc, so a group may be only a fragment of its pathway.

- 2400 UDPglucose + 2400 CDPglycerol + Diglucosyl 1 2 diacylglycerol => 2400 CMP + 4800 H+ + 2400 UDP + Lipoteichoic acid n24 linked glucose substituted in the cytosol. Lipoteichoic acid synthesis  n24   linked  glucose substituted, no gene assigned.
- 2400 UDP-N-acetyl-D-glucosamine + 2400 CDPglycerol + Diglucosyl 1 2 diacylglycerol => 2400 CMP + 4800 H+ + 2400 UDP + Lipoteichoic acid n24 linked N acetyl D glucosamine in the cytosol. Lipoteichoic acid synthesis  n24   linked  N acetylglucosamine substituted, no gene assigned.
- 2400 D-Alanine + 2400 ATP + 2400 H2O + 2400 CDPglycerol + Diglucosyl 1 2 diacylglycerol => 2400 AMP + 2400 CMP + 4800 H+ + 2400 Diphosphate + Lipoteichoic acid n24 linked D alanine substituted in the cytosol. Lipoteichoic acid synthesis  n24   unliked  D alanine substituted, encoded by AEH56459_1 and AEH56460_1 and AEH56461_1 and AEH56462_1.
- 2400 CDPglycerol + Diglucosyl 1 2 diacylglycerol => 2400 CMP + 2400 H+ + Lipoteichoic acid n24 linked unsubstituted in the cytosol. Lipoteichoic acid synthesis  n24   linked  unsubstituted, no gene assigned.
- Undecaprenyl-diphospho-N-acetylmuramoyl-(N-acetylglucosamine)-L-ala-D-glu-meso-2,6-diaminopimeloyl-D-ala-D-ala => H+ + Undecaprenyl diphosphate + Peptidoglycan subunit of Bacillus subtilis in the cytosol. Peptidoglycan subunit synthesis, no gene assigned.
- UDP-N-acetyl-D-glucosamine + UDP-N-acetyl-D-mannosamine + 45 CDPglycerol => 45 CMP + 46 H+ + UDP + UMP + Glycerol teichoic acid n45 unlinked unsubstituted in the cytosol. Glycerol teichoic acid  n45   unlinked  unsubstituted, no gene assigned.
- 45 D-Alanine + 45 ATP + 45 H2O + UDP-N-acetyl-D-glucosamine + UDP-N-acetyl-D-mannosamine + 45 CDPglycerol => 45 AMP + 45 CMP + 91 H+ + 45 Diphosphate + UDP + UMP + Glycerol teichoic acid n45 unlinked D ala substituted in the cytosol. Glycerol teichoic acid  n45   unlinked  D ala substituted, no gene assigned.
- H2O + UDP-N-acetyl-D-glucosamine + UDP-N-acetyl-D-mannosamine + 45 UDPglucose + 45 CDPglycerol => 45 CMP + 91 H+ + 46 UDP + UMP + Glycerol teichoic acid n45 unlinked glucose substituted in the cytosol. Glycerol teichoic acid  n45   unlinked  glucose substituted, no gene assigned.